SRR9274634.asm1 (Gibbons-Lab/2021_microbiome_course_data): genome-scale metabolic model of an organism or community that the file does not name
File SRR9274634.asm1.xml.gz in the GitHub repository Gibbons-Lab/2021_microbiome_course_data.
Description: This model was built with CarveMe version 1.5.1

The model has 2649 reactions, 1613 metabolites and 757 genes. Metabolites by compartment: cytosol 1067, extracellular space 274, periplasm 272.
The model file names no subsystems; reactions are grouped by the subsystem or pathway that their identifiers have in BiGG, VMH, KEGG or MetaCyc, so a group may be only a fragment of its pathway.

Subsystems (reactions, genes):
- Exchange and demand reactions: 271, 0
- Transport, Inner Membrane: 218, 81
- Transport: 163, 94
- Alternate Carbon Metabolism: 139, 117
- Cofactor and Prosthetic Group Biosynthesis: 133, 109
- Nucleotide Salvage Pathway: 120, 59
- Glycerophospholipid metabolism: 106, 19
- PHAs Metabolism: 95, 3
- Transport, Outer Membrane Porin: 81, 5
- Inorganic Ion Transport and Metabolism: 59, 59
- Amino Acid Metabolism: 52, 22
- Nucleotide Metabolism: 47, 19
- Cell Envelope Biosynthesis: 44, 33
- Reactions with no subsystem: 44, 33
- Transport, Outer Membrane: 40, 9
- Transport, extracellular: 39, 30
- Murein Recycling: 37, 18
- Fatty Acid Metabolism: 35, 11
- Arginine and proline metabolism: 31, 20
- Glycolysis / Gluconeogenesis: 30, 47
- Purine and Pyrimidine Biosynthesis: 28, 30
- Membrane Lipid Metabolism: 27, 14
- Methionine Metabolism: 27, 22
- Oxidative Phosphorylation: 25, 33
- Valine, leucine, and isoleucine metabolism: 22, 23
- Cofactor and Prosthetic Group Metabolism: 22, 25
- Tyrosine, Tryptophan, and Phenylalanine Metabolism: 21, 28
- Pyrimidine metabolism: 21, 8
- Amino acids and related molecules: 18, 13
- Folate Metabolism: 18, 19
- Histidine metabolism: 18, 18
- Cysteine Metabolism: 17, 25
- Butanoate metabolism: 17, 17
- Pyruvate metabolism: 17, 21
- Murein Biosynthesis: 16, 10
- Citric Acid Cycle: 16, 20
- Transport, solvent extrusion: 16, 6
- Glycine and Serine Metabolism: 15, 19
- Threonine and Lysine Metabolism: 15, 20
- Pentose phosphate pathway: 15, 17
- Nitrogen metabolism: 14, 11
- Lipid Metabolism: 11, 8
- Purine metabolism: 11, 7
- Xenobiotic tolerance: 11, 3
- ATP-driven transport: 10, 8
- Lysine metabolism: 9, 5
- Alanine and Aspartate Metabolism: 9, 14
- Carbohydrates and related molecules: 9, 7
- Alternate Carbon and Nitrogen source, Amines and Polyamines Metabolism: 9, 2
- Fructose and mannose metabolism: 8, 11
- Energy Production and Conversion: 8, 7
- Nucleotides: 8, 7
- Iron uptake and metabolism: 8, 3
- Polyprenyl Metabolism: 8, 4
- Valine, leucine and isoleucine degradation: 8, 8
- Glutamate metabolism: 8, 15
- Metabolite Repair: 8, 2
- Central Metabolism: 7, 8
- Transport, ABC system: 7, 6
- Alternate Carbon, Levulinate Metabolism: 7, 2
- Carbohydrate Metabolism: 7, 4
- Transport of unknown mechanism: 7, 1
- Redox Metabolism: 7, 8
- Aromatic Compound degradation: 7, 3
- Fatty acid activation: 7, 5
- Mannan Metabolism: 7, 2
- Secondary transporters: 6, 6
- Fatty Acid Degradation: 6, 7
- Lipids: 6, 8
- Selenoamino acid metabolism: 6, 6
- Glycine, serine and threonine metabolism: 6, 9
- Folate biosynthesis: 6, 4
- Aromatic Compounds Degradation, B Ketoadipate pathway: 5, 0
- Lysine biosynthesis: 5, 5
- Propanoate metabolism: 5, 4
- TCA cycle: 5, 10
- Sulfur metabolism: 5, 3
- Methylglyoxal Metabolism: 5, 8
- Starch and sucrose metabolism: 5, 7
- 4 hydroxyphenylacetate catabolism: 5, 1
- Glyoxylate Metabolism: 5, 4
- Xylan Metabolism: 5, 4
- Vitamins and Cofactor Biosynthesis: 5, 3
- Anaplerotic Reactions: 5, 5
- NAD Metabolism: 5, 3
- Nucleotides and nucleic acids: 4, 3
- Thiamine metabolism: 4, 3
- Stickland Reaction: 4, 3
- Alginate biosynthesis: 4, 2
- Heavy Metal Tolerance: 4, 3
- Galactose metabolism: 4, 4
- Membrane bioenergetics: 4, 4
- Sterol Biosynthesis: 4, 1
- Fatty acid synthesis: 4, 8
- Amino acid metabolism: Valine, Leucine and Isoleucine biosynthesis: 3, 3
- Riboflavin metabolism: 3, 4
- Other Amino Acid Metabolism: 3, 2
- Nicotinate and nicotinamide metabolism: 3, 3
- Glyoxylate and dicarboxylate metabolism: 3, 5
- One carbon pool by folate: 3, 4
- Pyrimidine catabolism: 3, 3
- Oxidoreduction of electron transfer metabolites: 3, 4
- Terpenoid backbone biosynthesis: 3, 3
- Channel-type facilitator: 3, 6
- Inositol phosphate metabolism: 3, 3
- Pantothenate and CoA biosynthesis: 2, 2
- Ubiquinone and other terpenoid-quinone biosynthesis: 2, 2
- Benzoate degradation: 2, 1
- aminophosphonate metabolism: 2, 1
- Coenzymes and prosthetic groups: 2, 2
- Purine metabolism (De novo): 2, 2
- Phenylalanine, tyrosine and tryptophan biosynthesis: 2, 3
- beta-Alanine metabolism: 2, 2
- Photosynthesis: 2, 2
- Glucan Metabolism: 2, 2
- Glutathione metabolism: 2, 2
- Nitrite metabolism: 2, 2
- Tyrosine metabolism: 2, 1
- Cell Wall/Membrane/Envelope Metabolism: 2, 2
- Biomass and maintenance functions: 2, 2
- Gluconeogenesis: 2, 1
- Inorganic polyphosphates metabolism: 2, 1
- Aminosugar metabolism: 2, 5
- Alternate Carbon: 1, 1
- Cofactor and Prosthetic Group Biosynthesis, Thiamine Metabolism: 1, 0
- Pentose and glucuronate interconversions: 1, 1
- Alternate Carbon, Butanediol Metabolism: 1, 2
- Amino acid metabolism: Cysteine and Methionine metabolism: 1, 1
- IMP Biosynthesis: 1, 2
- Glycerolipid metabolism: 1, 1
- 1 2 Propanediol Catabolism: 1, 1
- Alanine, aspartate and glutamate metabolism: 1, 1
- Cell Envelope Biosynthesis, Cellulose Metabolism: 1, 1
- Alternate Carbon and Nitrogen source, Nucleotide Metabolism: 1, 0
- Other function: 1, 1
- Alternate Carbon and Nitrogen source, D Amino acids Metabolism: 1, 0
- Pyrimidine Biosynthesis: 1, 1
- Methionine Salvage: 1, 0
- Energy Metabolism: 1, 2
- Methane metabolism: 1, 2
- Phosphate and sulfur: 1, 0
- Cholesterol metabolism: 1, 3
- Lysine degradation: 1, 0
- Putative Transporters: 1, 0
- Photorespiration/Glyoxylate Degredation: 1, 1
- Calvin cycle/Pentose phosphate pathway: 1, 1
- Hydrogen production: 1, 2
- Teichoic acid biosynthesis: 1, 1
- Sulfite metabolism: 1, 0
- Citrate cycle (TCA cycle): 1, 1
- Fatty acid elongation: 1, 5
- L-alpha-aminoadipic acid (L-AAA) biosynthesis: 1, 0
- Laminarine Metabolism: 1, 2
- Membrane Metabolism: 1, 1
- Cofactor and Prosthetic Group Biosynthesis, Terpenoid backbone biosynthesis: 1, 1
- Cofactor biosynthesis: Folate biosynthesis: 1, 2
- Respiratory chain: 1, 6
- Other: 1, 0
- NO3 transport: 1, 1
- Aromatic Acid Breakdown: 1, 1
- Phenylalanine metabolism: 1, 0
- CoA Biosynthesis: 1, 1
- Translation: 1, 2
- Vitamin B6 metabolism: 1, 1
- Pyridoxine Metabolism: 1, 1
- Raffinose Metabolism: 1, 1
- ROS Detoxification: 1, 1
- Glycogen and sucrose metabolism: 1, 1
- FUM transport: 1, 1
- Thiamin Biosynthesis: 1, 1
- Tryptophan metabolism: 1, 4

Biomass reaction Biomass reaction: 0.000223 10-Formyltetrahydrofolate + 0.513689 L-Alanine + 0.000223 S-Adenosyl-L-methionine + 0.295792 L-Arginine + 0.241055 L-Asparagine + 0.241055 L-Aspartate + 54.1248 ATP + 0.005205 Calcium + 0.005205 Chloride + 0.000576 Coenzyme A + 0.0001 Co2+ + 0.133508 CTP + 0.000709 Copper + 0.09158 L-Cysteine + 0.026166 DATP + 0.027017 DCTP + 0.027017 DGTP + 0.026166 DTTP + 0.000223 Flavin adenine dinucleotide oxidized + 0.006715 Fe2+ + 0.007808 Iron (Fe3+) + 0.26316 L-Glutamine + 0.26316 L-Glutamate + 0.612638 Glycine + 0.215096 GTP + 48.6015 H2O + 0.094738 L-Histidine + 0.290529 L-Isoleucine + 0.195193 Potassium + 0.450531 L-Leucine + 0.343161 L-Lysine + 0.153686 L-Methionine + 0.008675 Magnesium + 0.000223 5,10-Methylenetetrahydrofolate + 0.000691 Manganese + 0.0001 Menaquinol 8 + 0.001831 Nicotinamide adenine dinucleotide + 0.000447 Nicotinamide adenine dinucleotide phosphate + 0.185265 L-Phenylalanine + 0.221055 L-Proline + 0.000223 Pyridoxal 5'-phosphate + 0.000223 Riboflavin C17H20N4O6 + 0.215792 L-Serine + 0.004338 Sulfate + 0.000223 5,6,7,8-Tetrahydrofolate + 0.000223 Thiamine diphosphate + 0.253687 L-Threonine + 0.056843 L-Tryptophan + 0.137896 L-Tyrosine + 0.1 Undecaprenyl-diphospho-N-acetylmuramoyl-(N-acetylglucosamine)-L-ala-D-glu-meso-2,6-diaminopimeloyl-D-ala-D-ala + 0.144104 UTP + 0.423162 L-Valine + 0.000341 Zinc => 53.95 ADP + 53.95 H+ + 53.9457 Phosphate + 0.773903 Diphosphate